Model Exported from COBRA Toolbox (emilpaulitz/PCM): MetaCyc:sucrose biosynthesis II
Organism: an organism or community that the file does not name
5 reactions and 13 genes.

- alpha-D-Glucose 6-phosphate <=> D-Fructose 6-phosphate in the chloroplast. alpha-D-Glucose 6-phosphate ketol-isomerase (EC 5.3.1.9), encoded by HYC85_008208.
- UDP-Glucose + D-Fructose 6-phosphate => Uridine diphosphate + H+, proton + Sucrose 6'-phosphate in the chloroplast. UDP-glucose:D-fructose-6-phosphate 2-alpha-D-glucosyltransferase (EC 2.4.1.14), encoded by Potri.018G124700 or Potri.018G025100 or Potri.006G064300 or Potri.017G057800 or Potri.013G095500 or Potri.001G317600. Evidence and GPR from Uniprot or BRENDA
- Adenosine 5-triphosphate + Glucose + H+, proton => Adenosine 5-diphosphate + D-Glucose 6-phosphate in the chloroplast. ATP:D-glucose 6-phosphotransferase (EC 2.7.1.1, 2.7.1.2), encoded by HYC85_008857.
- H2O, water + Sucrose 6'-phosphate => Orthophosphate + 2 H+, proton + Sucrose in the chloroplast. sucrose-6F-phosphate phosphohydrolase (EC 3.1.3.24), encoded by Potri.006G199800 or Potri.008G013300 or Potri.016G066100. Evidence and GPR from Uniprot or BRENDA
- beta-D-glucose 6-phosphate <=> Glucose 1-phosphate in the chloroplast. Phosphoglucomutase (EC 5.4.2.2), encoded by lcl_JACBKZ010000007.1_prot_KAF5945597.1_632 or lcl_JACBKZ010000011.1_prot_KAF5939250.1_942.

Genes: HYC85_008857, HYC85_008208, lcl_JACBKZ010000007.1_prot_KAF5945597.1_632, lcl_JACBKZ010000011.1_prot_KAF5939250.1_942, Potri.006G199800, Potri.008G013300, Potri.016G066100, Potri.018G124700, Potri.018G025100, Potri.006G064300, Potri.017G057800, Potri.013G095500, Potri.001G317600